mycolate biosynthesis in an organism or community that the file does not name
Subsystem of Leptolyngbya_sp.O-77 (paromita98/RECONSTRUCTION-OF-GENOME-SCALE-METABOLIC-MODEL), a genome-scale metabolic model of an organism or community that the file does not name. It holds 64 reactions and 9 genes.

1. Dodecanoyl-[acyl-carrier protein]:malonyl-CoA C-acyltransferase(decarboxylating, oxoacyl- and enoyl-reducing), EC 1.3.1.9
   H+ + NADH + (2E)-Dodecenoyl-[acp] -> NAD + Dodecanoyl-ACP  (cytosol)
   Genes: NZ_AP017367_1_1185287_1186063 or NZ_AP017367_1_648663_650432

2. dodecanoyl-[acyl-carrier-protein]:malonyl-[acyl-carrier-protein] C-acyltransferase (decarboxylating), EC 2.3.1.179, 2.3.1.41
   H+ + Dodecanoyl-ACP + Malonyl-acyl-carrierprotein- -> CO2 + 3-oxotetradecanoyl-acp + ACP  (cytosol)
   Genes: NZ_AP017367_1_3902520_3903743 or NZ_AP017367_1_648663_650432 or NZ_AP017367_1_808403_807441

3. (3R)-3-Hydroxytetradecanoyl-[acyl-carrier-protein]:NADP+ oxidoreductase, EC 1.1.1.100
   NADP + HMA <-> H+ + NADPH + 3-oxotetradecanoyl-acp  (cytosol)
   Genes: NZ_AP017367_1_3282122_3281394 or NZ_AP017367_1_648663_650432

4. acetyl-CoA:[acyl-carrier-protein] S-acetyltransferase, EC 2.3.1.180
   Acetyl-CoA + ACP <-> CoA + Acetyl-ACP  (cytosol)
   Genes: NZ_AP017367_1_4531520_4538059 or NZ_AP017367_1_648663_650432 or NZ_AP017367_1_808403_807441

5. Acyl-[acyl-carrier-protein]:malonyl-[acyl-carrier-protein] C-acyltransferase (decarboxylating), EC 2.3.1.179, 2.3.1.41
   H+ + Malonyl-acyl-carrierprotein- + Acetyl-ACP -> CO2 + Acetoacetyl-ACP + ACP  (cytosol)
   Genes: NZ_AP017367_1_3902520_3903743 or NZ_AP017367_1_648663_650432 or NZ_AP017367_1_808403_807441

6. (3R)-3-Hydroxybutanoyl-[acyl-carrier protein]:NADP+ oxidoreductase, EC 1.1.1.100
   NADP + (R)-3-Hydroxybutanoyl-[acyl-carrier protein] <-> H+ + NADPH + Acetoacetyl-ACP  (cytosol)
   Genes: NZ_AP017367_1_3282122_3281394 or NZ_AP017367_1_648663_650432

7. Malonyl-CoA:[acyl-carrier-protein] S-malonyltransferase, EC 2.3.1.39
   Malonyl-CoA + ACP -> CoA + Malonyl-acyl-carrierprotein-  (cytosol)
   Genes: NZ_AP017367_1_648663_650432 or NZ_AP017367_1_807364_806489

8. Octanoyl-[acyl-carrier protein]:malonyl-[acyl-carrier-protein] C-acyltransferase (decarboxylating), EC 2.3.1.179, 2.3.1.41
   H+ + Octanoyl-ACP + Malonyl-acyl-carrierprotein- -> CO2 + 3-oxodecanoyl-acp + ACP  (cytosol)
   Genes: NZ_AP017367_1_3902520_3903743 or NZ_AP017367_1_648663_650432 or NZ_AP017367_1_808403_807441

9. (3R)-3-Hydroxydecanoyl-[acyl-carrier-protein]:NADP+ oxidoreductase, EC 1.1.1.100
   H+ + NADPH + 3-oxodecanoyl-acp -> NADP + (R)-3-Hydroxydecanoyl-[acyl-carrier protein]  (cytosol)
   Genes: NZ_AP017367_1_3282122_3281394 or NZ_AP017367_1_648663_650432

10. (3R)-3-Hydroxybutanoyl-[acyl-carrier-protein] hydro-lyase, EC 2.3.1.86
   (R)-3-Hydroxydecanoyl-[acyl-carrier protein] <-> H2O + (2E)-Decenoyl-[acp]  (cytosol)
   Genes: NZ_AP017367_1_259765_259325 or NZ_AP017367_1_648663_650432

11. Decanoyl-[acyl-carrier protein]:malonyl-CoA C-acyltransferase(decarboxylating, oxoacyl- and enoyl-reducing), EC 1.3.1.9
   H+ + NADH + (2E)-Decenoyl-[acp] -> NAD + Decanoyl-ACP  (cytosol)
   Genes: NZ_AP017367_1_1185287_1186063 or NZ_AP017367_1_648663_650432

12. Decanoyl-[acyl-carrier protein]:malonyl-[acyl-carrier-protein] C-acyltransferase (decarboxylating), EC 2.3.1.179, 2.3.1.41
   H+ + Decanoyl-ACP + Malonyl-acyl-carrierprotein- -> CO2 + 3-oxododecanoyl-acp + ACP  (cytosol)
   Genes: NZ_AP017367_1_3902520_3903743 or NZ_AP017367_1_648663_650432 or NZ_AP017367_1_808403_807441

13. (3R)-3-Hydroxydodecanoyl-[acyl-carrier-protein]:NADP+ oxidoreductase, EC 1.1.1.100
   NADP + D-3-Hydroxydodecanoyl-[acp] <-> H+ + NADPH + 3-oxododecanoyl-acp  (cytosol)
   Genes: NZ_AP017367_1_3282122_3281394 or NZ_AP017367_1_648663_650432

14. Tetradecanoyl-[acyl-carrier protein]:malonyl-[acyl-carrier-protein] C-acyltransferase (decarboxylating), EC 2.3.1.179, 2.3.1.41
   H+ + Myristoyl-ACP + Malonyl-acyl-carrierprotein- -> CO2 + 3-oxohexadecanoyl-acp + ACP  (cytosol)
   Genes: NZ_AP017367_1_3902520_3903743 or NZ_AP017367_1_648663_650432 or NZ_AP017367_1_808403_807441

15. (3R)-3-Hydroxypalmitoyl-[acyl-carrier-protein]:NADP+ oxidoreductase, EC 1.1.1.100
   NADP + R-3-hydroxypalmitoyl-acyl-carrierprotein- <-> H+ + NADPH + 3-oxohexadecanoyl-acp  (cytosol)
   Genes: NZ_AP017367_1_3282122_3281394 or NZ_AP017367_1_648663_650432

16. butyryl-[acyl-carrier protein]:malonyl-[acyl-carrier-protein] C-acyltransferase (decarboxylating), EC 2.3.1.179, 2.3.1.41
   H+ + Butyryl-ACP + Malonyl-acyl-carrierprotein- -> CO2 + 3-Oxohexanoyl-[acp] + ACP  (cytosol)
   Genes: NZ_AP017367_1_3902520_3903743 or NZ_AP017367_1_648663_650432 or NZ_AP017367_1_808403_807441

17. (3R)-3-Hydroxyhexanoyl-[acyl-carrier-protein]:NADP+ oxidoreductase, EC 1.1.1.100
   NADP + D-3-Hydroxyhexanoyl-[acp] <-> H+ + NADPH + 3-Oxohexanoyl-[acp]  (cytosol)
   Genes: NZ_AP017367_1_3282122_3281394 or NZ_AP017367_1_648663_650432

18. hexanoyl-[acyl-carrier protein]:malonyl-[acyl-carrier-protein] C-acyltransferase (decarboxylating), EC 2.3.1.179, 2.3.1.41
   H+ + Hexanoyl-ACP + Malonyl-acyl-carrierprotein- -> CO2 + 3-oxooctanoyl-acp + ACP  (cytosol)
   Genes: NZ_AP017367_1_3902520_3903743 or NZ_AP017367_1_648663_650432 or NZ_AP017367_1_808403_807441

19. (3R)-3-Hydroxyoctanoyl-[acyl-carrier-protein]:NADP+ oxidoreductase, EC 1.1.1.100
   NADP + (R)-3-Hydroxyoctanoyl-[acyl-carrier protein] <-> H+ + NADPH + 3-oxooctanoyl-acp  (cytosol)
   Genes: NZ_AP017367_1_3282122_3281394 or NZ_AP017367_1_648663_650432

20. 3-oxoacyl-[acyl-carrier-protein] synthase (n-C12:1), EC 2.3.1.179, 2.3.1.41
   H+ + Malonyl-acyl-carrierprotein- + cis-dec-3-enoyl-[acyl-carrier protein] -> CO2 + ACP + 3-oxo-cis-dodec-5-enoyl-[acyl-carrier protein]  (cytosol)
   Genes: NZ_AP017367_1_3902520_3903743

21. 3-oxoacyl-[acyl-carrier-protein] reductase (n-C12:1), EC 1.1.1.100
   H+ + NADPH + 3-oxo-cis-dodec-5-enoyl-[acyl-carrier protein] <-> NADP + (R)-3-hydroxy-cis-dodec-5-enoyl-[acyl-carrier protein]  (cytosol)
   Genes: NZ_AP017367_1_3282122_3281394

22. 3-hydroxyacyl-[acyl-carrier-protein] dehydratase (n-C12:1), EC 4.2.1.59, 4.2.1.58, 4.2.1.60, 4.2.1.61
   (R)-3-hydroxy-cis-dodec-5-enoyl-[acyl-carrier protein] -> H2O + trans-3-cis-5-dodecenoyl-[acyl-carrier protein]  (cytosol)
   Genes: NZ_AP017367_1_259765_259325

23. enoyl-[acyl-carrier-protein] reductase (NADH) (n-C12:1), EC 1.3.1.9
   H+ + NADH + trans-3-cis-5-dodecenoyl-[acyl-carrier protein] <-> NAD + cis-dodec-5-enoyl-[acyl-carrier protein]  (cytosol)
   Genes: NZ_AP017367_1_1185287_1186063

24. 3-oxoacyl-[acyl-carrier-protein] synthase (n-C14:1), EC 2.3.1.179, 2.3.1.41
   H+ + Malonyl-acyl-carrierprotein- + cis-dodec-5-enoyl-[acyl-carrier protein] -> CO2 + ACP + 3-oxo-cis-myristol-7-eoyl-[acyl-carrier protein]  (cytosol)
   Genes: NZ_AP017367_1_3902520_3903743

25. 3-oxoacyl-[acyl-carrier-protein] reductase (n-C14:1), EC 1.1.1.100
   H+ + NADPH + 3-oxo-cis-myristol-7-eoyl-[acyl-carrier protein] <-> NADP + (R)-3-hydroxy-cis-myristol-7-eoyl-[acyl-carrier protein]  (cytosol)
   Genes: NZ_AP017367_1_3282122_3281394

26. 3-hydroxyacyl-[acyl-carrier-protein] dehydratase (n-C14:1), EC 4.2.1.59, 4.2.1.58, 4.2.1.60, 4.2.1.61
   (R)-3-hydroxy-cis-myristol-7-eoyl-[acyl-carrier protein] -> H2O + trans-3-cis-7-myristoleoyl-[acyl-carrier protein]  (cytosol)
   Genes: NZ_AP017367_1_259765_259325

27. enoyl-[acyl-carrier-protein] reductase (NADH) (n-C14:1), EC 1.3.1.9
   H+ + NADH + trans-3-cis-7-myristoleoyl-[acyl-carrier protein] <-> NAD + Tetradecenoyl-ACP  (cytosol)
   Genes: NZ_AP017367_1_1185287_1186063

28. 3-oxoacyl-[acyl-carrier-protein] synthase (n-C16:1), EC 2.3.1.179, 2.3.1.41
   H+ + Malonyl-acyl-carrierprotein- + Tetradecenoyl-ACP -> CO2 + ACP + 3-oxo-cis-palm-9-eoyl-[acyl-carrier protein]  (cytosol)
   Genes: NZ_AP017367_1_3902520_3903743

29. 3-oxoacyl-[acyl-carrier-protein] reductase (n-C16:1), EC 1.1.1.100
   H+ + NADPH + 3-oxo-cis-palm-9-eoyl-[acyl-carrier protein] <-> NADP + (R)-3-hydroxy-cis-palm-9-eoyl-[acyl-carrier protein]  (cytosol)
   Genes: NZ_AP017367_1_3282122_3281394

30. 3-hydroxyacyl-[acyl-carrier-protein] dehydratase (n-C16:1), EC 4.2.1.59, 4.2.1.58, 4.2.1.60, 4.2.1.61
   (R)-3-hydroxy-cis-palm-9-eoyl-[acyl-carrier protein] -> H2O + trans-3-cis-9-palmitoleoyl-[acyl-carrier protein]  (cytosol)
   Genes: NZ_AP017367_1_259765_259325

31. enoyl-[acyl-carrier-protein] reductase (NADH) (n-C16:1), EC 1.3.1.9
   H+ + NADH + trans-3-cis-9-palmitoleoyl-[acyl-carrier protein] <-> NAD + Hexadecenoyl-ACP  (cytosol)
   Genes: NZ_AP017367_1_1185287_1186063

32. 3-oxoacyl-[acyl-carrier-protein] synthase (n-C18:1), EC 2.3.1.179, 2.3.1.41
   H+ + Malonyl-acyl-carrierprotein- + Hexadecenoyl-ACP -> CO2 + ACP + 3-oxo-cis-vacc-11-enoyl-[acyl-carrier protein]  (cytosol)
   Genes: NZ_AP017367_1_3902520_3903743

33. 3-oxoacyl-[acyl-carrier-protein] reductase (n-C18:1), EC 1.1.1.100
   H+ + NADPH + 3-oxo-cis-vacc-11-enoyl-[acyl-carrier protein] <-> NADP + (R)-3-hydroxy-cis-vacc-11-enoyl-[acyl-carrier protein]  (cytosol)
   Genes: NZ_AP017367_1_3282122_3281394

34. 3-hydroxyacyl-[acyl-carrier-protein] dehydratase (n-C18:1), EC 4.2.1.59, 4.2.1.58, 4.2.1.60, 4.2.1.61
   (R)-3-hydroxy-cis-vacc-11-enoyl-[acyl-carrier protein] -> H2O + trans-3-cis-11-vacceoyl-[acyl-carrier protein]  (cytosol)
   Genes: NZ_AP017367_1_259765_259325

35. enoyl-[acyl-carrier-protein] reductase (NADH) (n-C18:1), EC 1.3.1.9
   H+ + NADH + trans-3-cis-11-vacceoyl-[acyl-carrier protein] <-> NAD + Octadecenoyl-ACP  (cytosol)
   Genes: NZ_AP017367_1_1185287_1186063

36. 3-oxoacyl-[acyl-carrier-protein] synthase (n-C18:0), EC 2.3.1.179, 2.3.1.41
   H+ + Malonyl-acyl-carrierprotein- + Palmitoyl-ACP -> CO2 + ACP + 3-Oxooctadecanoyl-[acyl-carrier protein]  (cytosol)
   Genes: NZ_AP017367_1_3902520_3903743

37. 3-oxoacyl-[acyl-carrier-protein] reductase (n-C18:0), EC 1.1.1.100
   H+ + NADPH + 3-Oxooctadecanoyl-[acyl-carrier protein] <-> NADP + R-3-Hydroxyoctadecanoyl-acyl-carrierprotein-  (cytosol)
   Genes: NZ_AP017367_1_3282122_3281394

38. 3-hydroxyacyl-[acyl-carrier-protein] dehydratase (n-C18:0), EC 4.2.1.59, 4.2.1.58, 4.2.1.60, 4.2.1.61
   R-3-Hydroxyoctadecanoyl-acyl-carrierprotein- -> H2O + trans-octadec-2-enoyl-[acyl-carrier protein]  (cytosol)
   Genes: NZ_AP017367_1_259765_259325

39. b-ketoacyl synthetase (Iso-C14:0), EC 2.3.1.179, 2.3.1.41
   12 H+ + 8 NADPH + 4 Malonyl-acyl-carrierprotein- + Iso-C6:0 ACP -> 4 H2O + 4 CO2 + 8 NADP + 4 ACP + Iso-C14:0 ACP  (cytosol)
   Genes: NZ_AP017367_1_3902520_3903743

40. b-ketoacyl synthetase (Iso-C15:0), EC 2.3.1.179, 2.3.1.41
   12 H+ + 8 NADPH + 4 Malonyl-acyl-carrierprotein- + Iso-C7:0 ACP -> 4 H2O + 4 CO2 + 8 NADP + 4 ACP + iso-C15:0 ACP  (cytosol)
   Genes: NZ_AP017367_1_3902520_3903743

41. b-ketoacyl synthetase (C15:0), EC 2.3.1.179, 2.3.1.41
   15 H+ + 10 NADPH + 5 Malonyl-acyl-carrierprotein- + Fatty Acid (n-C5:0 ACP) -> 5 H2O + 5 CO2 + 10 NADP + 5 ACP + pentadecanoyl-ACP (n-C15:0ACP)  (cytosol)
   Genes: NZ_AP017367_1_3902520_3903743

42. b-ketoacyl synthetase (Iso-C16:0), EC 2.3.1.179, 2.3.1.41
   15 H+ + 10 NADPH + 5 Malonyl-acyl-carrierprotein- + Iso-C6:0 ACP -> 5 H2O + 5 CO2 + 10 NADP + 5 ACP + Iso-C16:0 ACP  (cytosol)
   Genes: NZ_AP017367_1_3902520_3903743

43. b-ketoacyl synthetase (C17:0), EC 2.3.1.179, 2.3.1.41
   18 H+ + 12 NADPH + 6 Malonyl-acyl-carrierprotein- + Fatty Acid (n-C5:0 ACP) -> 6 H2O + 6 CO2 + 12 NADP + 6 ACP + heptadecanoyl-ACP (n-C17:0ACP)  (cytosol)
   Genes: NZ_AP017367_1_3902520_3903743

44. MALONYL-ACPDECARBOX-RXN, EC 2.3.1.179, 2.3.1.41
   H+ + Malonyl-acyl-carrierprotein- -> CO2 + Acetyl-ACP  (cytosol)
   Genes: NZ_AP017367_1_3902520_3903743

45. (3R)-3-Hydroxybutanoyl-[acyl-carrier-protein] hydro-lyase, EC 4.2.1.59, 4.2.1.58, 4.2.1.60, 4.2.1.61
   (R)-3-Hydroxybutanoyl-[acyl-carrier protein] -> H2O + But-2-enoyl-[acyl-carrier protein]  (cytosol)
   Genes: NZ_AP017367_1_259765_259325

46. Butyryl-[acyl-carrier protein]:malonyl-CoA C-acyltransferase(decarboxylating, oxoacyl- and enoyl-reducing), EC 1.3.1.9
   H+ + NADH + But-2-enoyl-[acyl-carrier protein] -> NAD + Butyryl-ACP  (cytosol)
   Genes: NZ_AP017367_1_1185287_1186063 or NZ_AP017367_1_648663_650432

47. 3-hydroxyacyl-[acyl-carrier-protein] dehydratase (n-C4:0), EC 4.2.1.59, 4.2.1.58, 4.2.1.60, 4.2.1.61
   (R)-3-Hydroxyacyl-[acyl-carrier protein] <-> H2O + But-2-enoyl-[acyl-carrier protein]  (cytosol)
   Genes: NZ_AP017367_1_259765_259325

48. (3R)-3-Hydroxybutanoyl-[acyl-carrier-protein] hydro-lyase, EC 2.3.1.86
   D-3-Hydroxyhexanoyl-[acp] <-> H2O + (2E)-Hexenoyl-[acp]  (cytosol)
   Genes: NZ_AP017367_1_259765_259325 or NZ_AP017367_1_648663_650432

49. Hexanoyl-[acyl-carrier protein]:malonyl-CoA C-acyltransferase(decarboxylating, oxoacyl- and enoyl-reducing), EC 1.3.1.9
   H+ + NADH + (2E)-Hexenoyl-[acp] -> NAD + Hexanoyl-ACP  (cytosol)
   Genes: NZ_AP017367_1_1185287_1186063 or NZ_AP017367_1_648663_650432

50. (3R)-3-Hydroxypalmitoyl-[acyl-carrier-protein] hydro-lyase, EC 2.3.1.86
   R-3-hydroxypalmitoyl-acyl-carrierprotein- <-> H2O + (2E)-Hexadecenoyl-[acp]  (cytosol)
   Genes: NZ_AP017367_1_259765_259325 or NZ_AP017367_1_648663_650432

51. Hexadecanoyl-[acyl-carrier protein]:malonyl-CoA C-acyltransferase(decarboxylating, oxoacyl- and enoyl-reducing), EC 1.3.1.9
   H+ + NADH + (2E)-Hexadecenoyl-[acp] -> NAD + hexadecanoyl-acp  (cytosol)
   Genes: NZ_AP017367_1_1185287_1186063 or NZ_AP017367_1_648663_650432

52. trans hexadecenoyl-[acp] reductase, EC 1.3.1.9
   H+ + NADH + (2E)-Hexadecenoyl-[acp] -> NAD + Palmitoyl-ACP  (cytosol)
   Genes: NZ_AP017367_1_1185287_1186063

53. (3R)-3-Hydroxybutanoyl-[acyl-carrier-protein] hydro-lyase, EC 2.3.1.86
   (R)-3-Hydroxyoctanoyl-[acyl-carrier protein] -> H2O + (2E)-Octenoyl-[acp]  (cytosol)
   Genes: NZ_AP017367_1_259765_259325 or NZ_AP017367_1_648663_650432

54. Octanoyl-[acyl-carrier protein]:malonyl-CoA C-acyltransferase(decarboxylating, oxoacyl- and enoyl-reducing), EC 1.3.1.9
   H+ + NADH + (2E)-Octenoyl-[acp] -> NAD + Octanoyl-ACP  (cytosol)
   Genes: NZ_AP017367_1_1185287_1186063 or NZ_AP017367_1_648663_650432

55. (3R)-3-Hydroxypalmitoyl-[acyl-carrier-protein] hydro-lyase, EC 2.3.1.86
   HMA <-> H2O + (2E)-Tetradecenoyl-[acp]  (cytosol)
   Genes: NZ_AP017367_1_259765_259325 or NZ_AP017367_1_648663_650432

56. Tetradecanoyl-[acyl-carrier protein]:malonyl-CoA C-acyltransferase(decarboxylating, oxoacyl- and enoyl-reducing), EC 1.3.1.9
   H+ + NADH + (2E)-Tetradecenoyl-[acp] -> NAD + Myristoyl-ACP  (cytosol)
   Genes: NZ_AP017367_1_1185287_1186063 or NZ_AP017367_1_648663_650432

57. acyl-[acyl-carrier-protein]:NAD+ oxidoreductase, EC 1.3.1.9
   H+ + NADH + trans-2,3-Dehydroacyl-[acyl-carrier protein] -> NAD + Acyl-[acyl-carrier protein]  (cytosol)
   Genes: NZ_AP017367_1_1185287_1186063

58. S-Adenosyl-L-methionine:unsaturated-phospholipid methyltransferase (cyclizing), EC 2.1.1.79
   S-Adenosyl-L-methionine + Phospholipid olefinic fatty acid -> H+ + S-Adenosyl-homocysteine + Phospholipid cyclopropane fatty acid  (cytosol)
   Genes: NZ_AP017367_1_4099015_4097957

59. (3R)-3-Hydroxypalmitoyl-[acyl-carrier protein] hydro-lyase, EC 4.2.1.59, 4.2.1.58, 4.2.1.60, 4.2.1.61
   R-3-hydroxypalmitoyl-acyl-carrierprotein- <-> H2O + 2-Hexadecenoyl-[acyl-carrier protein]  (cytosol)
   Genes: NZ_AP017367_1_259765_259325

60. rxn07579, EC 1.3.1.9
   H+ + NADH + (2E)-Octadecenoyl-[acp] -> NAD + Stearoyl-[acyl-carrier protein]  (cytosol)
   Genes: NZ_AP017367_1_1185287_1186063

61. cyclopropane fatty acid synthase (Phosphatidylethanolamine, n-C16:0), EC 2.1.1.79
   2 S-Adenosyl-L-methionine + phosphatidylethanolamine dihexadec-9enoyl -> 3 H+ + 2 S-Adenosyl-homocysteine + cyclopropane phosphatidylethanolamine dihexadec-9,10-cyclo-anoyl  (cytosol)
   Genes: NZ_AP017367_1_4099015_4097957

62. cyclopropane fatty acid synthase (Phosphatidylglycerol, n-C16:0), EC 2.1.1.79
   2 S-Adenosyl-L-methionine + Phosphatidylglycerol dihexadec-9-enoyl -> 2 H+ + 2 S-Adenosyl-homocysteine + cyclopropane phosphatidylglycerol dihexadec-9,10-cyclo-anoyl  (cytosol)
   Genes: NZ_AP017367_1_4099015_4097957

63. cyclopropane fatty acid synthase (Phosphatidylethanolamine, n-C18:0), EC 2.1.1.79
   2 S-Adenosyl-L-methionine + phosphatidylethanolamine dioctadec-11-enoyl -> 3 H+ + 2 S-Adenosyl-homocysteine + cyclopropane phosphatidylethanolamine dioctadec-11,12-cyclo-anoyl  (cytosol)
   Genes: NZ_AP017367_1_4099015_4097957

64. cyclopropane fatty acid synthase (Phosphatidylglycerol, n-C18:0), EC 2.1.1.79
   2 S-Adenosyl-L-methionine + Phosphatidylglycerol dioctadec-11-enoyl -> 2 H+ + 2 S-Adenosyl-homocysteine + cyclopropane phosphatidylglycerol dioctadec-11,12-cyclo-anoyl  (cytosol)
   Genes: NZ_AP017367_1_4099015_4097957

Genes: NZ_AP017367_1_1185287_1186063, NZ_AP017367_1_648663_650432, NZ_AP017367_1_259765_259325, NZ_AP017367_1_3282122_3281394, NZ_AP017367_1_3902520_3903743, NZ_AP017367_1_808403_807441, NZ_AP017367_1_4531520_4538059, NZ_AP017367_1_807364_806489, NZ_AP017367_1_4099015_4097957